De Novo Triacylglycerol Biosynthesis TG(18:1(11Z)/14:1(9Z)/18:2(9Z,12Z)) (SMP0154798)

Organism: Bos taurus
Category: Metabolite Pathway / Metabolic
Propagated by homology from SMP0021786

Reactions among these elements
1. Dihydroxyacetone phosphate + NADH => Glycerol 3-phosphate + NAD; catalyst: Glycerol-3-phosphate dehydrogenase [NAD(+)], cytoplasmic (GPD1)
2. cis-Vaccenoyl-CoA + Glycerol 3-phosphate => Coenzyme A + LysoPA(18:1(11Z)/0:0); catalyst: Glycerol-3-phosphate acyltransferase (GNPAT), glycerol-3-phosphate acyltransferase
3. LysoPA(18:1(11Z)/0:0) + Myristoleoyl-CoA => Coenzyme A + PA(18:1(11Z)/14:1(9Z)); catalyst: 1-Acyl-sn-glycerol-3-phosphate acyltransferase
4. PA(18:1(11Z)/14:1(9Z)) + Water => DG(18:1(11Z)/14:1(9Z)/0:0) + Phosphate; catalyst: Phosphatidate phosphatase
5. DG(18:1(11Z)/14:1(9Z)/0:0) + Linoleoyl-CoA => TG(18:1(11Z)/14:1(9Z)/18:2(9Z,12Z)) + Coenzyme A; catalyst: Diacylglycerol O-acyltransferase

Proteins
Glycerol-3-phosphate dehydrogenase [NAD(+)], cytoplasmic (GPD1, Q5EA88)

Metabolites
cis-Vaccenoyl-CoA; Coenzyme A; DG(18:1(11Z)/14:1(9Z)/0:0); Dihydroxyacetone phosphate; Glycerol 3-phosphate; Hydrogen Ion; Linoleoyl-CoA; LysoPA(18:1(11Z)/0:0); Myristoleoyl-CoA; NAD; NADH; PA(18:1(11Z)/14:1(9Z)); Phosphate; TG(18:1(11Z)/14:1(9Z)/18:2(9Z,12Z)); Water

Summary
A triglyceride (TG, triacylglycerol, TAG, or triacylglyceride) is an ester derived from glycerol and three fatty acids. Triglycerides are the main constituents of body fat in humans and other animals, as well as vegetable fat. They are also present in the blood to enable the bidirectional transference of adipose fat and blood glucose from the liver, and are a major component of human skin oils. (Wikipedia) De novo biosynthesis of triglycerides is also known as the phosphatidic acid pathway, and it is mainly associated with the liver and adipose tissue. All membrane-localized enzymes are coloured dark green in the image. First, dihydroxyacetone phosphate (or glycerone phosphate) from glycolysis is used by the cytosolic enzyme glycerol-3-phosphate dehydrogenase [NAD(+)] to synthesize sn-glycerol 3-phosphate. Second, the mitochondrial outer membrane enzyme glycerol-3-phosphate acyltransferase esterifies an acyl-group to the sn-1 position of sn-glycerol 3-phosphate to form 1-acyl-sn-glycerol 3-phosphate (lysophosphatidic acid or LPA). The next three steps are localized to the endoplasmic reticulum membrane. The enzyme 1-acyl-sn-glycerol-3-phosphate acyltransferase converts LPA into phosphatidic acid (1,2-diacyl-sn-glycerol 3-phosphate) by esterifying an acyl-group to the sn-2 position of the glycerol backbone. Next, magnesium-dependent phosphatidate phosphatase catalyzes the conversion of phosphatidic acid into diacylglycerol. Last, the enzyme diacylglycerol O-acyltransferase synthesizes triacylglycerol from diacylglycerol and a fatty acyl-CoA.

References
PMID 16305752, PMID 16276094, PMID 11860120, PMID 19393038, PMID 11827942, PMID 12077321